AGORA2 Staphylococcus aureus subsp aureus IS 250: Pyrimidine synthesis
Organism: Staphylococcus aureus subsp aureus IS 250
23 reactions and 14 genes.

reaction | equation | compartment | EC | gene rule | PMID
Carbamoyl-Phosphate Synthase (Glutamine-Hydrolysing) | 2 ATP + L-glutamine + H2O + Bicarbonate -> 2 ADP + Carbamoyl phosphate + L-glutamate + 2 H+ + phosphate | cytosol | 6.3.5.5 | 904789.3.724_1.peg or 904789.3.725_4.peg | -
aspartate carbamoyltransferase | L-aspartate + Carbamoyl phosphate -> N-Carbamoyl-L-aspartate + H+ + phosphate | cytosol | 2.1.3.2 | 904789.3.727_5.peg | -
Dihydroorotase | (S)-dihydroorotate + H2O <-> N-Carbamoyl-L-aspartate + H+ | cytosol | 3.5.2.3 | 904789.3.726_6.peg | -
CTP Synthase (Glutamine) | ATP + L-glutamine + H2O + UTP -> ADP + CTP + L-glutamate + 2 H+ + phosphate | cytosol | 6.3.4.2 | 904789.3.589_19.peg | -
dihydoorotic acid dehydrogenase (quinone8) | (S)-dihydroorotate + Ubiquinone-8 -> Orotate + Ubiquinol-8 | cytosol | 1.3.5.2 | 904789.3.1148_7.peg | -
Orotidine-5-phosphate pyrophosphate phosphoribosyltransferase | Orotate + 5-Phospho-alpha-D-ribose 1-diphosphate -> Orotidine 5-phosphate + Diphosphate | cytosol | 2.4.2.10 | 904789.3.722_13.peg | -
Orotidine-5-Phosphate Decarboxylase | H+ + Orotidine 5-phosphate -> CO2 + UMP | cytosol | 4.1.1.23 | 904789.3.723_14.peg | -
dihydroorotic acid (menaquinone-8) | (S)-dihydroorotate + Menaquinone 8 -> Menaquinol 8 + Orotate | cytosol | 1.3.5.2 | 904789.3.1148_7.peg | -
Uridine Kinase (ATP:Uridine) | ATP + Uridine -> ADP + H+ + UMP | cytosol | 2.7.1.213, 2.7.1.48 | IS250_RS05470 | -
cytidine kinase (dCTP:Cytidine) | Cytidine + dCTP -> CMP + dCDP + H+ | cytosol | 2.7.1.48 | IS250_RS05470 | -
cytidine kinase (dUTP:Cytidine) | Cytidine + dUTP -> CMP + dUDP + H+ | cytosol | 2.7.1.48 | IS250_RS05470 | -
cytidine kinase (dATP:Cytidine) | Cytidine + dATP -> CMP + dADP + H+ | cytosol | 2.7.1.48 | IS250_RS05470 | -
cytidine kinase (dGTP:Cytidine) | Cytidine + dGTP -> CMP + dGDP + H+ | cytosol | 2.7.1.48 | IS250_RS05470 | -
cytidine kinase (dTTP:Cytidine) | Cytidine + dTTP -> CMP + dTDP + H+ | cytosol | 2.7.1.48 | IS250_RS05470 | -
uridine kinase (GTP:Uridine) | GTP + Uridine -> GDP + H+ + UMP | cytosol | 2.7.1.48 | IS250_RS05470 | -
uridine kinase (ITP:Uridine) | ITP(3-) + Uridine -> H+ + IDP(3-) + UMP | cytosol | 2.7.1.48 | IS250_RS05470 | -
uridine kinase (UTP:Uridine) | Uridine + UTP -> H+ + UDP + UMP | cytosol | 2.7.1.48 | IS250_RS05470 | -
uridine kinase (dCTP:Uridine) | dCTP + Uridine -> dCDP + H+ + UMP | cytosol | 2.7.1.48 | IS250_RS05470 | -
uridine kinase (dUTP:Uridine) | dUTP + Uridine -> dUDP + H+ + UMP | cytosol | 2.7.1.48 | IS250_RS05470 | -
uridine kinase (dATP:Uridine) | dATP + Uridine -> dADP + H+ + UMP | cytosol | 2.7.1.48 | IS250_RS05470 | -
uridine kinase (dGTP:Uridine) | dGTP + Uridine -> dGDP + H+ + UMP | cytosol | 2.7.1.48 | IS250_RS05470 | -
uridine kinase (dTTP:Uridine) | dTTP + Uridine -> dTDP + H+ + UMP | cytosol | 2.7.1.48 | IS250_RS05470 | -
yUMP synthetase | alpha-D-Ribose 5-phosphate + uracil <-> H2O + Pseudouridine 5-phosphate | cytosol | 4.2.1.70 | (IS250_RS10505 and IS250_RS09580) or (IS250_RS04085 and unknown gene and IS250_RS07945 and unknown genes and IS250_RS04885) | -